Vitamin A metabolism in Streptococcus mitis SK575
Subsystem of AGORA2 Streptococcus mitis SK575, a genome-scale metabolic model of Streptococcus mitis SK575, version 2.01. It holds 4 reactions and 6 genes.

1. Retinol Dehydrogenase (All-Trans), EC 1.1.1.1, 1.1.1.105
   NAD+ + All-trans-Retinol <=> H+ + NADH + All-trans-Retinal  (cytosol)
   Genes: WP_000649459.1 or HMPREF1048_RS08150 or HMPREF1048_RS05275

2. Retinol Isomerase (11-Cis), EC 5.2.1.7
   All-trans-Retinol <=> 11-cis-retinol  (cytosol)
   Genes: WP_000087903.1

3. Long-Chain-Alcohol O-Fatty-Acyltransferase, EC 2.3.1.75, 2.3.1.76, 2.3.1.135
   Palmitoyl-CoA (n-C16:0CoA) + 11-cis-retinol <=> 11-Cis-Retinyl-Palmitate + CoA  (cytosol)
   Genes: HMPREF1048_RS05710 or WP_000451580.1

4. Acyl-CoA:retinol O-acyltransferase
   Acyl coenzyme A + All-trans-Retinol <=> Retinyl Ester + CoA + H+  (cytosol)
   Genes: WP_000451580.1 or HMPREF1048_RS05710

Genes: HMPREF1048_RS05710, WP_000451580.1, WP_000649459.1, HMPREF1048_RS08150, HMPREF1048_RS05275, WP_000087903.1